Cysteine Metabolism in Escherichia coli str. K-12 substr. MG1655
Subsystem of m9-EX_glyc_e:5.0-deletion_Ar2Context_Model (extrevaro/e-merlin), a genome-scale metabolic model of Escherichia coli str. K-12 substr. MG1655. It holds 11 reactions and 22 genes.
The model file names no subsystems; reactions are grouped by the subsystem or pathway that their identifiers have in BiGG, VMH, KEGG or MetaCyc, so a group may be only a fragment of its pathway.

1. Alanyl aminopeptidase (cys-gly), EC 3.4.11.1, 3.4.11.2, 3.4.11.23
   Cys Gly C5H10N2O3S + H2O -> L-Cysteine + Glycine  (cytosol)
   Genes: pepD [b0237] or pepN [b0932] or pepB [b2523] or pepA [b4260]

2. Cysteine Desulfhydrase, EC 4.4.1.1, 4.4.1.28, 4.4.1.8
   L-Cysteine + H2O -> Hydrogen sulfide + Ammonium + Pyruvate  (cytosol)
   Genes: metC [b3008] or tnaA [b3708]

3. Cysteine synthase, EC 2.5.1.47, 2.5.1.65
   O-Acetyl-L-serine + Hydrogen sulfide -> Acetate + L-Cysteine + H+  (cytosol)
   Genes: cysK [b2414] or cysM [b2421]

4. D-cysteine desulfhydrase, EC 4.4.1.15
   D-Cysteine + H2O -> Hydrogen sulfide + Ammonium + Pyruvate  (cytosol)
   Genes: dcyD [b1919]

5. 3-mercaptopyruvate sulfurtransferase, EC 2.8.1.2
   Hydrogen cyanide + Mercaptopyruvate -> H+ + Thiocyanate + Pyruvate  (cytosol)
   Genes: sseA [b2521]

6. Sulfate adenyltransferase, EC 2.7.7.4
   ATP C10H12N5O13P3 + GTP C10H12N5O14P3 + H2O + Sulfate -> Adenosine 5'-phosphosulfate + GDP C10H12N5O11P2 + Phosphate + Diphosphate  (cytosol)
   Genes: cysN [b2751] and cysD [b2752]

7. Adenylyl-sulfate kinase, EC 2.7.1.25
   Adenosine 5'-phosphosulfate + ATP C10H12N5O13P3 -> ADP C10H12N5O10P2 + H+ + 3'-Phosphoadenylyl sulfate  (cytosol)
   Genes: cysC [b2750]

8. Phosphoadenylyl-sulfate reductase (glutaredoxin), EC 1.8.4.8
   Glutaredoxin (reduced) + 3'-Phosphoadenylyl sulfate -> Glutaredoxin (oxidized) + 2 H+ + Adenosine 3',5'-bisphosphate + Sulfite  (cytosol)
   Genes: (grxA [b0849] and cysH [b2762]) or (grxB [b1064] and cysH [b2762]) or (grxD [b1654] and cysH [b2762]) or (cysH [b2762] and grxC [b3610])

9. 3',5'-bisphosphate nucleotidase, EC 3.1.3.7, 3.1.3.97
   H2O + Adenosine 3',5'-bisphosphate -> AMP C10H12N5O7P + Phosphate  (cytosol)
   Genes: cysQ [b4214]

10. Sulfite reductase (NADPH2), EC 1.8.1.2
   5 H+ + 3 Nicotinamide adenine dinucleotide phosphate - reduced + Sulfite -> 3 H2O + Hydrogen sulfide + 3 Nicotinamide adenine dinucleotide phosphate  (cytosol)
   Genes: cysI [b2763] and cysJ [b2764]

11. Serine O-acetyltransferase, EC 2.3.1.30
   Acetyl-CoA + L-Serine <-> O-Acetyl-L-serine + Coenzyme A  (cytosol)
   Genes: cysE [b3607]

Genes: cysC, pepD, pepN, pepB, pepA, cysQ, dcyD, metC, tnaA, cysK, cysM, sseA, grxA, cysH, grxB, grxD, grxC, cysN, cysD, cysE, cysI, cysJ